Transport [c, e] in Saccharomyces cerevisiae S288C
Subsystem of Model Exported from COBRA Toolbox (hongzhonglu/yeast_GEM_multi_omics_analysis), a genome-scale metabolic model of Saccharomyces cerevisiae S288C. It holds 202 reactions and 87 genes.

reaction | equation | compartment | EC | gene rule | PMID
ATPase, cytosolic | ATP + H2O => ADP + H+ + phosphate | cytoplasm | - | (PMP1 and PMP2 and PMA1) or (PMP1 and PMP2 and PMA2) or YND1 | -
(R,R)-butanediol transport | (R,R)-2,3-butanediol (s_0035) <=> (R,R)-2,3-butanediol (s_0036) | cytoplasm | - | - | -
2-methylbutyl transport | 2-methylbutyl acetate (s_0172) => 2-methylbutyl acetate (s_0173) | cytoplasm | - | - | -
5-formyltetrahydrofolic acid transport | 5-formyltetrahydrofolic acid (s_0320) <=> 5-formyltetrahydrofolic acid (s_0319) | cytoplasm | - | - | -
acetic ester transport | ethyl acetate (s_0685) => ethyl acetate (s_0686) | cytoplasm | - | - | -
ammonia transport | ammonium (s_0420) <=> ammonium (s_0419) | cytoplasm | - | ATO3 or MEP1 or MEP2 or MEP3 | -
choline transport | choline (s_0513) + H+ (s_0796) => choline (s_0512) + H+ (s_0794) | cytoplasm | - | HNM1 | -
cytosine transport | cytosine (s_0546) + H+ (s_0796) => cytosine (s_0545) + H+ (s_0794) | cytoplasm | - | FCY2 or FCY21 or FCY22 or TPN1 | -
D-fructose transport | D-fructose (s_0554) => D-fructose (s_0553) | cytoplasm | - | HXT15 or HXT7 or HXT6 or HXT3 or HXT13 or HXT10 or HXT4 or HXT1 or HXT5 or HXT8 or HXT9 or HXT16 or HXT2 or HXT17 or HXT11 | -
D-mannose transport | D-mannose (s_0572) + H+ (s_0796) => D-mannose (s_0571) + H+ (s_0794) | cytoplasm | - | HXT15 or HXT7 or HXT1 or HXT6 or HXT3 or HXT13 or HXT10 or HXT5 or HXT8 or HXT9 or HXT16 or HXT17 or HXT11 | -
ethanolamine transport | ethanolamine (s_0684) <=> ethanolamine (s_0683) | cytoplasm | - | HNM1 | -
folic acid transport | folate (s_0720) <=> folate (s_0719) | cytoplasm | - | - | -
glucose transport | D-glucose (s_0565) => D-glucose (s_0563) | cytoplasm | - | HXT15 or MPH2 or HXT7 or HXT6 or HXT3 or STL1 or HXT13 or HXT10 or HXT4 or HXT1 or HXT5 or HXT8 or HXT9 or HXT16 or MPH3 or GAL2 or HXT2 or HXT17 or HXT11 or CIN10 | -
glycine transport | H+ (s_0796) + L-glycine (s_1004) <=> H+ (s_0794) + L-glycine (s_1003) | cytoplasm | - | AGP1 or GAP1 or TAT2 or PUT4 or DIP5 | -
inositol transport | H+ (s_0796) + myo-inositol (s_1154) => H+ (s_0794) + myo-inositol (s_1153) | cytoplasm | - | ITR1 or ITR2 | -
iron (II) transport | iron(2+) (s_0925) => iron(2+) (s_0924) | cytoplasm | - | FET4 or FET3 | -
isoamyl acetate transport | isoamyl acetate (s_0927) => isoamyl acetate (s_0928) | cytoplasm | - | - | -
isobutyl acetate transport | isobutyl acetate (s_0935) => isobutyl acetate (s_0936) | cytoplasm | - | - | -
L-alanine transport | H+ (s_0796) + L-alanine (s_0956) <=> H+ (s_0794) + L-alanine (s_0955) | cytoplasm | - | AGP1 or GAP1 or PUT4 or DIP5 | -
L-asparagine transport | H+ (s_0796) + L-asparagine (s_0970) <=> H+ (s_0794) + L-asparagine (s_0969) | cytoplasm | - | AGP1 or GNP1 or GAP1 or DIP5 | -
L-aspartate transport | H+ (s_0796) + L-aspartate (s_0974) <=> H+ (s_0794) + L-aspartate (s_0973) | cytoplasm | - | AGP3 or GAP1 or DIP5 | -
L-cystine transport | H+ (s_0796) + L-cysteine (s_0982) <=> H+ (s_0794) + L-cysteine (s_0981) | cytoplasm | - | BAP2 or TAT1 or AGP1 or BAP3 or GNP1 or GAP1 or TAT2 | -
L-glutamate transport | H+ (s_0796) + L-glutamate (s_0992) <=> H+ (s_0794) + L-glutamate (s_0991) | cytoplasm | - | AGP1 or AGP3 or GAP1 or DIP5 | -
L-glutamine transport | H+ (s_0796) + L-glutamine (s_1000) <=> H+ (s_0794) + L-glutamine (s_0999) | cytoplasm | - | AGP1 or GNP1 or GAP1 or DIP5 | -
L-histidine transport | H+ (s_0796) + L-histidine (s_1007) <=> H+ (s_0794) + L-histidine (s_1006) | cytoplasm | - | TAT1 or HIP1 or GAP1 | -
L-isoleucine transport | H+ (s_0796) + L-isoleucine (s_1017) <=> H+ (s_0794) + L-isoleucine (s_1016) | cytoplasm | - | BAP2 or TAT1 or AGP1 or BAP3 or GAP1 | -
L-leucine transport | H+ (s_0796) + L-leucine (s_1022) <=> H+ (s_0794) + L-leucine (s_1021) | cytoplasm | - | BAP2 or TAT1 or AGP1 or BAP3 or GNP1 or GAP1 | -
L-lysine transport | H+ (s_0796) + L-lysine (s_1026) <=> H+ (s_0794) + L-lysine (s_1025) | cytoplasm | - | GAP1 or LYP1 | -
L-methionine transport | H+ (s_0796) + L-methionine (s_1030) <=> H+ (s_0794) + L-methionine (s_1029) | cytoplasm | - | BAP2 or AGP1 or BAP3 or GNP1 or MUP1 or MUP3 or GAP1 | -
L-serine transport | H+ (s_0796) + L-serine (s_1041) <=> H+ (s_0794) + L-serine (s_1039) | cytoplasm | - | AGP1 or GNP1 or AGP3 or GAP1 or DIP5 or TMS1 | -
L-threonine transport | H+ (s_0796) + L-threonine (s_1046) <=> H+ (s_0794) + L-threonine (s_1045) | cytoplasm | - | AGP1 or GNP1 or GAP1 | -
L-tryptophan transport | H+ (s_0796) + L-tryptophan (s_1049) <=> H+ (s_0794) + L-tryptophan (s_1048) | cytoplasm | - | BAP2 or TAT1 or BAP3 or GAP1 or TAT2 | -
L-tyrosine transport | H+ (s_0796) + L-tyrosine (s_1052) <=> H+ (s_0794) + L-tyrosine (s_1051) | cytoplasm | - | BAP2 or TAT1 or AGP1 or BAP3 or GAP1 or TAT2 | -
L-valine transport | H+ (s_0796) + L-valine (s_1057) <=> H+ (s_0794) + L-valine (s_1056) | cytoplasm | - | BAP2 or TAT1 or AGP1 or BAP3 or GAP1 | -
nicotinate transport | nicotinate (s_1220) <=> nicotinate (s_1219) | cytoplasm | - | TNA1 | -
phenethyl acetate transport | phenethyl acetate (s_1316) => phenethyl acetate (s_1317) | cytoplasm | - | - | -
phosphate transport | H+ (s_0796) + phosphate (s_1324) <=> H+ (s_0794) + phosphate (s_1322) | cytoplasm | - | PHO89 or PHO87 or PHO90 or PHO84 or PHO91 | -
potassium transport | H+ (s_0796) + potassium (s_1374) <=> H+ (s_0794) + potassium (s_1373) | cytoplasm | - | NHX1 or TRK1 | -
pyridoxine symport | H+ (s_0796) + pyridoxine (s_1397) <=> H+ (s_0794) + pyridoxine (s_1396) | cytoplasm | - | TPN1 | -
S-adenosyl-L-methionine transport | H+ (s_0796) + S-adenosyl-L-methionine (s_1418) => H+ (s_0794) + S-adenosyl-L-methionine (s_1416) | cytoplasm | - | SAM3 | -
sodium proton antiporter | H+ (s_0796) + sodium (s_1437) <=> H+ (s_0794) + sodium (s_1438) | cytoplasm | - | NHX1 or NHA1 | -
spermidine transport | H+ (s_0794) + spermidine (s_1440) <=> H+ (s_0796) + spermidine (s_1439) | cytoplasm | - | AGP2 or DUR3 or GAP1 or TPO1 or TPO4 or SAM3 | -
spermine transport | H+ (s_0794) + spermine (s_1443) <=> H+ (s_0796) + spermine (s_1442) | cytoplasm | - | TPO2 or TPO1 or TPO4 or TPO3 | -
sulfate uniport | sulphate (s_1468) => sulphate (s_1467) | cytoplasm | - | SUL1 or SUL2 | -
taurine transport | taurine (s_1471) <=> taurine (s_1472) | cytoplasm | - | - | -
thiamine transport | H+ (s_0796) + thiamine (s_1490) => H+ (s_0794) + thiamine (s_1489) | cytoplasm | - | THI7 or NRT1 or THI72 | -
water diffusion | H2O (s_0805) <=> H2O (s_0803) | cytoplasm | - | AQY2 or AQY1 | -
2-isopropylmalate transport | 2-isopropylmalate (s_0162) <=> 2-isopropylmalate (s_0163) | cytoplasm | - | - | -
2-methyl-1-butanol transport | 2-methylbutanol (s_0169) <=> 2-methylbutanol (s_0170) | cytoplasm | - | - | -
2-methylbutanal transport | 2-methylbutanal (s_0166) <=> 2-methylbutanal (s_0167) | cytoplasm | - | - | -
2-methylpropanal transport | isobutyraldehyde (s_0937) <=> isobutyraldehyde (s_0938) | cytoplasm | - | - | -
2-phenylethanol transport | 2-phenylethanol (s_0186) <=> 2-phenylethanol (s_0185) | cytoplasm | - | - | -
3-methyl-oxopentanoate trasport | (S)-3-methyl-2-oxopentanoate (s_0058) <=> (S)-3-methyl-2-oxopentanoate (s_0056) | cytoplasm | - | - | -
3-methylbutanal transport | 3-methylbutanal (s_0234) <=> 3-methylbutanal (s_0235) | cytoplasm | - | - | -
4-aminobenzoate transport | 4-aminobenzoate (s_0271) <=> 4-aminobenzoate (s_0272) | cytoplasm | - | - | -
7,8-diaminononanoate transport | 7,8-diaminononanoate (s_0342) <=> 7,8-diaminononanoate (s_0341) | cytoplasm | - | - | -
acetaldehyde transport | acetaldehyde (s_0360) <=> acetaldehyde (s_0359) | cytoplasm | - | - | -
citrate transport | citrate (s_0523) <=> citrate (s_0522) | cytoplasm | - | - | -
CO2 transport | CO2 (s_0456) <=> CO2 (s_0458) | cytoplasm | - | - | -
D-glucosamine 6-phosphate uniport | alpha-D-glucosamine 6-phosphate (s_0413) <=> alpha-D-glucosamine 6-phosphate (s_0412) | cytoplasm | - | - | -
D-sorbitol transport | D-glucitol (s_0562) <=> D-glucitol (s_0561) | cytoplasm | - | HXT15 or HXT13 or HXT16 or HXT17 | -
deoxyadenosine transport | 2'-deoxyadenosine (s_0133) => 2'-deoxyadenosine (s_0132) | cytoplasm | - | - | -
deoxycytidine transport | deoxycytidine (s_0611) => deoxycytidine (s_0610) | cytoplasm | - | - | -
deoxyguanosine transport | 2'-deoxyguanosine (s_0135) => 2'-deoxyguanosine (s_0134) | cytoplasm | - | - | -
deoxyinosine transport | 2'-deoxyinosine (s_0137) => 2'-deoxyinosine (s_0136) | cytoplasm | - | - | -
dTTP uniport | dTTP (s_0651) <=> dTTP (s_0650) | cytoplasm | - | - | -
ethanol transport | ethanol (s_0680) <=> ethanol (s_0681) | cytoplasm | - | - | -
myristate (n-C14:0) transport | myristate (s_1163) <=> myristate (s_1161) | cytoplasm | - | - | -
formate transport | fumarate (s_0726) <=> fumarate (s_0725) | cytoplasm | - | - | -
glycoaldehyde transport | glycolaldehyde (s_0776) <=> glycolaldehyde (s_0775) | cytoplasm | - | - | -
guanosine transport | guanosine (s_0791) => guanosine (s_0790) | cytoplasm | - | - | -
H+ diffusion | H+ (s_0796) => H+ (s_0794) | cytoplasm | - | - | -
hypoxanthine transport | hypoxanthine (s_0844) <=> hypoxanthine (s_0843) | cytoplasm | - | - | -
indole-3-acetaldehyde transport | indol-3-ylacetaldehyde (s_0850) <=> indol-3-ylacetaldehyde (s_0851) | cytoplasm | - | - | -
inosine transport | inosine (s_0857) => inosine (s_0856) | cytoplasm | - | - | -
isoamyl alcohol transport | isoamylol (s_0929) <=> isoamylol (s_0930) | cytoplasm | - | - | -
isobutyl alcohol transport | isobutanol (s_0932) <=> isobutanol (s_0933) | cytoplasm | - | - | -
L-arabinitol transport | L-arabinitol (s_0962) <=> L-arabinitol (s_0961) | cytoplasm | - | - | -
L-homoserine transport | L-homoserine (s_1015) <=> L-homoserine (s_1014) | cytoplasm | - | - | -
L-malate transport | (S)-malate (s_0067) <=> (S)-malate (s_0066) | cytoplasm | - | - | -
alpha-ketoglutarate/malate transporter | (S)-malate (s_0067) + 2-oxoglutarate (s_0180) <=> (S)-malate (s_0066) + 2-oxoglutarate (s_0181) | cytoplasm | - | - | -
2-oxoglutarate transport | 2-oxoglutarate (s_0181) <=> 2-oxoglutarate (s_0180) | cytoplasm | - | - | -
L-sorbitol transport | L-glucitol (s_0990) <=> L-glucitol (s_0989) | cytoplasm | - | HXT15 or HXT13 or HXT16 or HXT17 | -
L-sorbose transport | L-sorbose (s_1044) <=> L-sorbose (s_1043) | cytoplasm | - | HXT15 or HXT7 or HXT6 or HXT3 or HXT13 or HXT10 or HXT4 or HXT5 or HXT8 or HXT9 or HXT16 or HXT17 or HXT11 | -
NMN transport | NMN (s_1225) => NMN (s_1224) | cytoplasm | - | - | -
O2 transport | oxygen (s_1277) <=> oxygen (s_1275) | cytoplasm | - | - | -
oxaloacetate transport | oxaloacetate (s_1271) <=> oxaloacetate (s_1272) | cytoplasm | - | - | -
PAP uniport | adenosine 3',5'-bismonophosphate (s_0391) <=> adenosine 3',5'-bismonophosphate (s_0390) | cytoplasm | - | - | -
phenylacetaldehyde transport | phenylacetaldehyde (s_1318) <=> phenylacetaldehyde (s_1319) | cytoplasm | - | - | -
riboflavin transport | riboflavin (s_1406) => riboflavin (s_1405) | cytoplasm | - | MCH5 | -
succinate transport | succinate (s_1459) <=> succinate (s_1458) | cytoplasm | - | - | -
thymidine transport | thymidine (s_1494) <=> thymidine (s_1493) | cytoplasm | - | - | -
tryptophol transport | tryptophol (s_1529) <=> tryptophol (s_1530) | cytoplasm | - | - | -
xanthine transport | 9H-xanthine (s_0358) <=> 9H-xanthine (s_0357) | cytoplasm | - | - | -
xanthosine transport | xanthosine (s_1564) => xanthosine (s_1563) | cytoplasm | - | - | -
14-demethyllanosterol transport | 14-demethyllanosterol (s_2766) <=> 14-demethyllanosterol (s_0122) | cytoplasm | - | - | -
ergosta-5,7,22,24(28)-tetraen-3beta-ol transport | ergosta-5,7,22,24(28)-tetraen-3beta-ol (s_2768) <=> ergosta-5,7,22,24(28)-tetraen-3beta-ol (s_0662) | cytoplasm | - | - | -
octanoate (n-C8:0) transport | octanoate (s_1250) <=> octanoate (s_1248) | cytoplasm | - | - | -
decanoate (n-C10:0) transport | decanoate (s_0597) <=> decanoate (s_0595) | cytoplasm | - | - | -
Sodium transport ATPase 5 (EC 3.6.3.7) | ATP + H2O + sodium => ADP + H+ + phosphate + sodium | cytoplasm | - | ENA5 or ENA2 or ENA1 | -
glycerol 2-phosphate(2-) transport | glycerol 2-phosphate(2-) (s_4063) <=> glycerol 2-phosphate(2-) (s_4062) | cytoplasm | - | - | -
L-Threonine phosphate transport in via proton symport | H+ (s_0796) + O-phospho-L-threonine (s_4065) <=> H+ (s_0794) + O-phospho-L-threonine (s_4064) | cytoplasm | - | - | -
Guanosine transport via proton symport | H+ (s_0796) + guanosine 2'-monophosphate (s_4067) <=> H+ (s_0794) + guanosine 2'-monophosphate (s_4066) | cytoplasm | - | - | -
Guanosine transport via proton symport(for 3'-GMP) | H+ (s_0796) + 3'-GMP (s_4069) <=> H+ (s_0794) + 3'-GMP (s_4068) | cytoplasm | - | - | -
2-Phosphoglycolate transport in/out via proton symport | H+ (s_0796) + 2-phosphoglycolate (s_4070) <=> H+ (s_0794) + 2-phosphoglycolate (s_4071) | cytoplasm | - | - | -
cysteamine S-phosphate transport via proton symport | cysteamine S-phosphate (s_4075) <=> cysteamine S-phosphate (s_4072) | cytoplasm | - | - | -
2-aminobutyrate transport | H+ (s_0796) + 2-aminobutanoate (s_4080) <=> H+ (s_0794) + 2-aminobutanoate (s_4079) | cytoplasm | - | - | -
Uridine 2'-phosphate transport in via proton symport | H+ (s_0796) + uridine 2'-phosphate (s_4082) <=> H+ (s_0794) + uridine 2'-phosphate (s_4081) | cytoplasm | - | - | -
3'-UMP transport in via proton symport | H+ (s_0796) + 3'-UMP (s_4084) <=> H+ (s_0794) + 3'-UMP (s_4083) | cytoplasm | - | - | -
Gly-Met transport via proton symport | H+ (s_0796) + Gly-Met (s_4085) <=> H+ (s_0794) + Gly-Met (s_4086) | cytoplasm | - | DAL5 or PTR2 | -
N-phosphocreatine transport | H+ (s_0796) + N-phosphocreatine (s_4090) <=> H+ (s_0794) + N-phosphocreatine (s_4088) | cytoplasm | - | - | -
creatinine transport | H+ (s_0796) + creatinine (s_4091) <=> H+ (s_0794) + creatinine (s_4089) | cytoplasm | - | - | -
L-arginine phosphate transport in/out via proton symport | H+ (s_0796) + N(omega)-phospho-L-arginine (s_4093) <=> H+ (s_0794) + N(omega)-phospho-L-arginine (s_4092) | cytoplasm | - | - | -
Tripolyphosphate transport in via proton symport | H+ (s_0796) + triphosphate (s_4099) <=> H+ (s_0794) + triphosphate (s_4098) | cytoplasm | - | - | -
Cytidine- 2'- Monophosphate transport in via proton symport | H+ (s_0796) + cytidine 2'-phosphate (s_4101) <=> H+ (s_0794) + cytidine 2'-phosphate (s_4100) | cytoplasm | - | - | -
2',3'-Cyclic UMP transport in via proton symport | H+ (s_0796) + 2',3'-cyclic UMP (s_4103) <=> H+ (s_0794) + 2',3'-cyclic UMP (s_4102) | cytoplasm | - | - | -
3-Sulfino-L-alanine transport via proton antiport | H+ (s_0796) + 3-sulfino-L-alanine (s_4105) <=> H+ (s_0794) + 3-sulfino-L-alanine (s_4104) | cytoplasm | - | - | -
3AMP transport via diffusion (extracellular to periplasm) | 3'-AMP (s_4107) <=> 3'-AMP (s_4106) | cytoplasm | - | - | -
Palatinose transport in via proton symport | H+ (s_0796) + 6-O-alpha-D-glucopyranosyl-D-fructofuranose (s_4109) <=> H+ (s_0794) + 6-O-alpha-D-glucopyranosyl-D-fructofuranose (s_4108) | cytoplasm | - | - | -
Acetylcysteine transport via proton symport | H+ (s_0796) + N-acetyl-L-cysteine (s_4111) <=> H+ (s_0794) + N-acetyl-L-cysteine (s_4110) | cytoplasm | - | - | -
etrathionate transport via diffusion | tetrathionate (s_4114) <=> tetrathionate (s_4112) | cytoplasm | - | - | -
5-Dehydro-D-gluconate transport via proton symport | H+ (s_0796) + 5-dehydro-D-gluconate (s_4118) <=> H+ (s_0794) + 5-dehydro-D-gluconate (s_4117) | cytoplasm | - | - | -
ala-L-asp-L transport via proton symport | H+ (s_0796) + Ala-Asp (s_4119) <=> H+ (s_0794) + Ala-Asp (s_4120) | cytoplasm | - | DAL5 or PTR2 | -
2',3'-Cyclic CMP transport in via proton symport | H+ (s_0796) + 2',3'-cyclic CMP (s_4127) <=> H+ (s_0794) + 2',3'-cyclic CMP (s_4126) | cytoplasm | - | - | -
Methanol diffusion | methanol (s_4123) => methanol (s_4124) | cytoplasm | - | - | -
alpha-Methyl-D-glucoside transport via proton symport | H+ (s_0796) + methyl alpha-D-glucopyranoside (s_4125) <=> H+ (s_0794) + methyl alpha-D-glucopyranoside (s_4122) | cytoplasm | - | - | -
D-tagatose uptake via diffusion | D-tagatose (s_4130) <=> D-tagatose (s_4128) | cytoplasm | - | HXT15 or HXT7 or HXT6 or HXT3 or HXT13 or HXT10 or HXT4 or HXT1 or HXT5 or HXT8 or HXT9 or HXT16 or HXT2 or HXT17 or HXT11 | -
Ala-Gln transport via proton symport | H+ (s_0796) + Ala-Gln (s_4034) <=> H+ (s_0794) + Ala-Gln (s_4035) | cytoplasm | - | DAL5 or PTR2 | -
Ala-Thr transport via proton symport (extracellular to cytosol) | H+ (s_0796) + Ala-Thr (s_4040) <=> H+ (s_0794) + Ala-Thr (s_4041) | cytoplasm | - | DAL5 or PTR2 | -
Gly-Asn transport via proton symport (extracellular to cytosol) | H+ (s_0796) + Gly-Asn (s_4053) <=> H+ (s_0794) + Gly-Asn (s_4054) | cytoplasm | - | DAL5 or PTR2 | -
glycerol 1-phosphate transport | glycerol 1-phosphate (s_4049) <=> glycerol 1-phosphate (s_4048) | cytoplasm | - | - | -
D-O-Phosphoserine transport in/out via proton symport | H+ (s_0796) + O-phosphonatooxy-D-serine(2-) (s_4078) <=> H+ (s_0794) + O-phosphonatooxy-D-serine(2-) (s_4077) | cytoplasm | - | - | -
L-alanyl-L-glutamate transport in via proton symport | H+ (s_0796) + Ala-Glu (s_4037) <=> H+ (s_0794) + Ala-Glu (s_4038) | cytoplasm | - | DAL5 or PTR2 | -
L-Cysteate transport via proton symport | H+ (s_0796) + L-cysteate (s_4139) <=> H+ (s_0794) + L-cysteate (s_4138) | cytoplasm | - | - | -
2-Hydroxyethanesulfonate transport via proton symport | H+ (s_0796) + 2-hydroxyethane-1-sulfonate (s_4116) <=> H+ (s_0794) + 2-hydroxyethane-1-sulfonate (s_4115) | cytoplasm | - | - | -
3-Oxalomalate transport via proton symport | H+ (s_0796) + 3-oxalomalate(3-) (s_4137) <=> H+ (s_0794) + 3-oxalomalate(3-) (s_4136) | cytoplasm | - | - | -
Gly-Gln transport via proton symport | H+ (s_0796) + Gly-Gln (s_4056) <=> H+ (s_0794) + Gly-Gln (s_4057) | cytoplasm | - | DAL5 or PTR2 | -
N-Acetylmethionine transport via proton symport | H+ (s_0796) + N(alpha)-acetyl-L-methionine (s_4135) <=> H+ (s_0794) + N(alpha)-acetyl-L-methionine (s_4134) | cytoplasm | - | - | -
Phosphotyrosine transport via proton symport | H+ (s_0796) + O(4)-phospho-L-tyrosine (s_4097) <=> H+ (s_0794) + O(4)-phospho-L-tyrosine (s_4096) | cytoplasm | - | - | -
Ala-His transport via proton symport | H+ (s_0796) + Ala-His (s_4050) <=> H+ (s_0794) + Ala-His (s_4051) | cytoplasm | - | DAL5 or PTR2 | -
thymidine 3-monophosphate transport | thymidine 3'-monophosphate (s_4045) <=> thymidine 3'-monophosphate (s_4044) | cytoplasm | - | - | -
thymidine 5-monophosphate transport | thymidine 5'-monophosphate (s_4047) <=> thymidine 5'-monophosphate (s_4046) | cytoplasm | - | - | -
Gly-Glu transport via proton symport (extracellular to cytosol) | H+ (s_0796) + Gly-Glu (s_4059) <=> H+ (s_0794) + Gly-Glu (s_4060) | cytoplasm | - | DAL5 or PTR2 | -
23cGMP transport via diffusion (extracellular to periplasm) | 2',3'-cyclic GMP (s_4095) <=> 2',3'-cyclic GMP (s_4094) | cytoplasm | - | - | -
D-Glycerate 2-phosphate transport in/out via proton symport | H+ (s_0796) + 2-phospho-D-glyceric acid (s_4141) <=> 2-phospho-D-glyceric acid (s_0188) + H+ (s_0794) | cytoplasm | - | - | -
3-Phospho-D-glycerate transport in/out via proton symport | H+ (s_0796) + 3-phosphonato-D-glycerate(3-) (s_4142) <=> 3-phosphonato-D-glycerate(3-) (s_0260) + H+ (s_0794) | cytoplasm | - | - | -
D-glucose 1-phosphate transport via diffusion | D-glucose 1-phosphate (s_4145) <=> D-glucose 1-phosphate (s_0567) | cytoplasm | - | - | -
carbamoyl phosphate nuclear transport via diffusion | carbamoyl phosphate (s_4146) <=> carbamoyl phosphate (s_0455) | cytoplasm | - | - | -
Met-Ala transport via proton symport (extracellular to cytosol) | H+ (s_0796) + Met-Ala (s_4143) <=> H+ (s_0794) + Met-Ala (s_4144) | cytoplasm | - | DAL5 or PTR2 | -
O-Phospho-L-serine transport in via proton symport | H+ (s_0796) + 3-phospho-serine (s_4147) <=> 3-phospho-serine (s_0259) + H+ (s_0794) | cytoplasm | - | - | -
GMP transport via proton symport | H+ (s_0796) + GMP (s_4148) <=> GMP (s_0782) + H+ (s_0794) | cytoplasm | - | - | -
myo-inositol phosphate transport via diffusion (extracellular to periplasm) | myo-inositol hexakisphosphate (s_4149) <=> myo-inositol hexakisphosphate (s_1158) | cytoplasm | - | - | -
D-glucose 6-phosphate transport | D-glucose 6-phosphate (s_4150) <=> D-glucose 6-phosphate (s_0568) | cytoplasm | - | - | -
UMP transport | UMP (s_4151) <=> UMP (s_1545) | cytoplasm | - | - | -
Phosphoenolpyruvate transport in via proton symport | H+ (s_0796) + phosphoenolpyruvate (s_4152) <=> H+ (s_0794) + phosphoenolpyruvate (s_1360) | cytoplasm | - | - | -
Mannose 6-phosphate transport via diffusion (extracellular to periplasm) | D-mannose 6-phosphate (s_4153) <=> D-mannose 6-phosphate (s_0574) | cytoplasm | - | - | -
6-Phospho-D-gluconate transport in/out via proton symport | H+ (s_0796) + 6-phospho-D-gluconate (s_4155) <=> 6-phospho-D-gluconate (s_0340) + H+ (s_0794) | cytoplasm | - | - | -
MAN1P transport in/out via proton symport | H+ (s_0796) + D-mannose 1-phosphate (s_4156) <=> D-mannose 1-phosphate (s_0573) + H+ (s_0794) | cytoplasm | - | - | -
Pyrophosphate transport in via proton symport | 2 H+ (s_0796) + diphosphate (s_4157) <=> diphosphate (s_0633) + 2 H+ (s_0794) | cytoplasm | - | - | -
Choline phosphate intracellular transport | choline phosphate (s_4158) <=> choline phosphate (s_0514) | cytoplasm | - | - | -
thiosulfate transport | thiosulfate (s_4159) <=> thiosulfate (s_4113) | cytoplasm | - | - | -
AMP transport in/out via proton symport | H+ (s_0796) + AMP (s_4160) <=> AMP (s_0423) + H+ (s_0794) | cytoplasm | - | - | -
23cAMP transport via diffusion (extracellular to periplasm) | 2',3'-cyclic AMP (s_4161) <=> 2',3'-cyclic AMP (s_0131) | cytoplasm | - | - | -
Adenosine- 2'-Monophosphate transport in via proton symport | H+ (s_0796) + adenosine 2'-phosphate (s_4162) <=> adenosine 2'-phosphate (s_0389) + H+ (s_0794) | cytoplasm | - | - | -
CMP transport in/out via proton symport | H+ (s_0796) + CMP (s_4163) <=> CMP (s_0526) + H+ (s_0794) | cytoplasm | - | - | -
D-glucosamine transport via diffusion (extracellular to periplasm) | D-Glucosamine (s_4164) <=> D-Glucosamine (s_3953) | cytoplasm | - | - | -
Dihydroxyacetone transport via facilitated diffusion | glycerone (s_4167) <=> glycerone (s_0771) | cytoplasm | - | - | -
Ala-Leu transport via proton symport (extracellular to cytosol) | H+ (s_0796) + Ala-Leu (s_4168) <=> H+ (s_0794) + Ala-Leu (s_4169) | cytoplasm | - | DAL5 or PTR2 | -
L-alanylglycine transport via proton antiport | H+ (s_0796) + Ala-Gly (s_4170) <=> H+ (s_0794) + Ala-Gly (s_4171) | cytoplasm | - | DAL5 or PTR2 | -
N-acetyl-L-glutamate transport | N-acetyl-L-glutamate (s_4172) <=> N-acetyl-L-glutamate (s_4173) | cytoplasm | - | - | -
Lipoamide transport via proton symport | H+ (s_0796) + lipoamide (s_4174) <=> H+ (s_0794) + lipoamide (s_4175) | cytoplasm | - | - | -
L-methionine S-oxide transport via diffusion (extracellular) | L-Methionine S-oxide (s_4176) <=> L-Methionine S-oxide (s_3837) | cytoplasm | - | - | -
Cysteamine transport via proton antiport | H+ (s_0796) + cysteamine (s_4074) <=> H+ (s_0794) + cysteamine (s_4073) | cytoplasm | - | - | -
Ca(2+) transport | H+ (s_0796) + Ca(2+) (s_4199) <=> H+ (s_0794) + Ca(2+) (s_3880) | cytoplasm | - | SMF1 | -
chloride transport | chloride (s_4200) <=> chloride (s_3778) | cytoplasm | - | BOR1 | -
Cu2(+) transport | H+ (s_0796) + Cu2(+) (s_4201) <=> H+ (s_0794) + Cu2(+) (s_4019) | cytoplasm | - | SMF1 | -
Mn(2+) transport | H+ (s_0796) + Mn(2+) (s_4202) <=> H+ (s_0794) + Mn(2+) (s_3801) | cytoplasm | - | ALR1 | -
Zn(2+) transport | H+ (s_0796) + Zn(2+) (s_4203) <=> H+ (s_0794) + Zn(2+) (s_3822) | cytoplasm | - | ZRT1 or ZRT2 | -
Mg(2+) transport | H+ (s_0796) + Mg(2+) (s_4204) <=> H+ (s_0794) + Mg(2+) (s_4013) | cytoplasm | - | HIP1 or ALR1 | -
ethyl hexanoate transport | ethyl hexanoate (s_4221) <=> ethyl hexanoate (s_4226) | cytoplasm | - | - | -
ethyl octanoate transport | ethyl octanoate (s_4222) <=> ethyl octanoate (s_4227) | cytoplasm | - | - | -
ethyl butanoate transport | ethyl butanoate (s_4223) <=> ethyl butanoate (s_4228) | cytoplasm | - | - | -
hexyl acetate transport | hexyl acetate (s_4224) => hexyl acetate (s_4229) | cytoplasm | - | - | -
ethyl decanoate transport | ethyl decanoate (s_4225) => ethyl decanoate (s_4230) | cytoplasm | - | - | -
propanal transport, cytosol | propanal (s_4232) <=> propanal (s_4236) | cytoplasm | - | - | -
1-propyl alcohol transport, cytosol | propanol (s_4233) <=> propanol (s_4237) | cytoplasm | - | - | -
methional transport, cytosol | methional (s_4238) <=> methional (s_4242) | cytoplasm | - | - | -
methionol transport, cytosol | methionol (s_4239) <=> methionol (s_4243) | cytoplasm | - | - | -
(4-hydroxyphenyl)acetaldehyde transport, cytosol | (4-hydroxyphenyl)acetaldehyde (s_4244) <=> (4-hydroxyphenyl)acetaldehyde (s_4248) | cytoplasm | - | - | -
tyrosol transport, cytosol | tyrosol (s_4245) <=> tyrosol (s_4249) | cytoplasm | - | - | -
tyrosyl acetate transport | tyrosyl acetate (s_4254) => tyrosyl acetate (s_4255) | cytoplasm | - | - | -
methionyl acetate transport | methionyl acetate (s_4256) => methionyl acetate (s_4257) | cytoplasm | - | - | -
propyl acetate transport | propyl acetate (s_4258) => propyl acetate (s_4259) | cytoplasm | - | - | -
ethyl-(2S)-lactate transport | ethyl (2S)-lactate (s_4271) <=> ethyl (2S)-lactate (s_4270) | cytoplasm | - | - | -
ethyl-(2R)-lactate transport | ethyl (2R)-lactate (s_4273) <=> ethyl (2R)-lactate (s_4272) | cytoplasm | - | - | -
diethyl-succinate transport | diethyl succinate (s_4274) <=> diethyl succinate (s_4275) | cytoplasm | - | - | -
monoethyl-succinate transport | monoethyl succinate (s_4276) <=> monoethyl succinate (s_4277) | cytoplasm | - | - | -
ethyl-benzoate transport | ethyl benzoate (s_4278) <=> ethyl benzoate (s_4279) | cytoplasm | - | - | -
ethyl-pyruvate transport | ethyl pyruvate (s_4280) <=> ethyl pyruvate (s_4281) | cytoplasm | - | - | -
benzyl-acetate transport | benzyl acetate (s_4288) <=> benzyl acetate (s_4289) | cytoplasm | - | - | -
ethyl-isobutyrate transport | ethyl isobutyrate (s_4286) <=> ethyl isobutyrate (s_4287) | cytoplasm | - | - | -
ethyl-2-methylbutyrate transport | ethyl 2-methylbutyrate (s_4283) <=> ethyl 2-methylbutyrate (s_4284) | cytoplasm | - | - | -